A KEGG organism pathway
Organism: Corynebacterium sp. sy039 (Prokaryotes > Bacteria > Actinomycetota > Corynebacterium)
Genes are placed on KEGG's reference pathway by orthology. The organism may not use every step.

Reactions
Acetyl-CoA => Malonyl-CoA. ATP + Acetyl-CoA + HCO3- <=> ADP + Orthophosphate + Malonyl-CoA (R00742, EC 6.4.1.2). Catalysed by acetyl-CoA/propionyl-CoA/long-chain acyl-CoA carboxylase, biotin carboxylase, biotin carboxyl carrier protein: FQV43_02110.
Malonyl-CoA + Acyl-carrier protein => Malonyl-[acyl-carrier protein]. Malonyl-CoA + Acyl-carrier protein <=> CoA + Malonyl-[acyl-carrier protein] (R01626, EC 2.3.1.-). Catalysed by fatty acid synthase, bacteria type: FQV43_07980.
Very-long-chain acyl-CoA => Very-long-chain alpha-carboxyacyl-CoA. ATP + Very-long-chain acyl-CoA + HCO3- <=> ADP + Orthophosphate + Very-long-chain alpha-carboxyacyl-CoA (R13256, EC 6.4.1.-). Catalysed by acetyl-CoA/propionyl-CoA/long-chain acyl-CoA carboxylase, biotin carboxylase, biotin carboxyl carrier protein: FQV43_02110; long-chain acyl-CoA carboxylase carboxyl transferase subunit: FQV43_01245; propionyl-CoA/long-chain acyl-CoA carboxylase carboxyl transferase subunit: FQV43_02145, FQV43_02150; acyl-CoA carboxylase epsilon subunit: FQV43_02140.
Meromycolic acid => Meromycoloyl-[acp Pks13]. ATP + Meromycolic acid + Acyl-carrier protein <=> AMP + Diphosphate + Meromycoloyl-[acp Pks13] (R13274, EC 6.2.1.-). Catalysed by fatty acyl-AMP ligase FadD32: FQV43_01235.
Trehalose mycolic-beta-ketoester => Trehalose monomycolate. Trehalose monomycolate + NADP+ <=> Trehalose mycolic-beta-ketoester + NADPH + H+ (R13276). Catalysed by mycolic acid reductase: FQV43_07900.
Apo-[acyl-carrier protein] => Acyl-carrier protein. CoA + Apo-[acyl-carrier protein] <=> Adenosine 3',5'-bisphosphate + Acyl-carrier protein (R01625, EC 2.7.8.7). Catalysed by holo-[acyl-carrier protein] synthase: FQV43_07975; enterobactin synthetase component D / holo-[acyl-carrier protein] synthase: FQV43_06205.

Other genes on the map
FQV43_07330: acyl carrier protein [K02078]
FQV43_01240: alpha/beta fold hydrolase [K12437]

This pathway is Mycolic acid biosynthesis - Corynebacterium sp. sy039.
KEGG pathway cory00074
Class: Metabolism > Lipid metabolism
